Pathway: 2-Oxocarboxylic acid metabolism - Actinomyces lilanjuaniae
KEGG pathway alil01210
Organism: Actinomyces lilanjuaniae (Prokaryotes > Bacteria > Actinomycetota > Actinomyces)
Projected from a reference pathway through KEGG orthologs, so not all of it need apply to this organism.
Only part of this genome's gene assignments is listed here.
Class: Pathway map

[Valine/isoleucine biosynthesis, pyruvate => valine / 2-oxobutanoate => isoleucine (module M00019, partly present)]
1. Pyruvate => (S)-2-Acetolactate. (S)-2-Acetolactate + CO2 <=> 2 Pyruvate (R00226, EC 2.2.1.6). Catalysed by acetolactate synthase I/III small subunit: ilvN (D5R93_09045).
2. (S)-2-Acetolactate <=> 3-Hydroxy-3-methyl-2-oxobutanoic acid (R05071, EC 1.1.1.86). Catalysed by ketol-acid reductoisomerase: ilvC (D5R93_09040).
3. 3-Hydroxy-3-methyl-2-oxobutanoic acid => (R)-2,3-Dihydroxy-3-methylbutanoate. (R)-2,3-Dihydroxy-3-methylbutanoate + NADP+ <=> 3-Hydroxy-3-methyl-2-oxobutanoic acid + NADPH + H+ (R04440, EC 1.1.1.86). Catalysed by ketol-acid reductoisomerase: ilvC.
* Alternative to steps 2-3: (S)-2-Acetolactate => (R)-2,3-Dihydroxy-3-methylbutanoate. (R)-2,3-Dihydroxy-3-methylbutanoate + NADP+ <=> (S)-2-Acetolactate + NADPH + H+ (R04439, EC 1.1.1.86). Catalysed by ketol-acid reductoisomerase: ilvC.
4. (R)-2,3-Dihydroxy-3-methylbutanoate => 3-Methyl-2-oxobutanoic acid. Reaction R04441.
5. 3-Methyl-2-oxobutanoic acid <=> L-Valine. L-Valine + 2-Oxoglutarate <=> 3-Methyl-2-oxobutanoic acid + L-Glutamate (R01214, EC 2.6.1.42). Catalysed by branched-chain amino acid aminotransferase: D5R93_09030.
6. New starting compound: 2-Oxobutanoate => (S)-2-Aceto-2-hydroxybutanoate. Pyruvate + 2-Oxobutanoate <=> (S)-2-Aceto-2-hydroxybutanoate + CO2 (R08648, EC 2.2.1.6). Catalysed by acetolactate synthase I/III small subunit: ilvN.
7. (S)-2-Aceto-2-hydroxybutanoate <=> (R)-3-Hydroxy-3-methyl-2-oxopentanoate (R05069, EC 1.1.1.86). Catalysed by ketol-acid reductoisomerase: ilvC.
8. (R)-3-Hydroxy-3-methyl-2-oxopentanoate => (R)-2,3-Dihydroxy-3-methylpentanoate. (R)-2,3-Dihydroxy-3-methylpentanoate + NADP+ <=> (R)-3-Hydroxy-3-methyl-2-oxopentanoate + NADPH + H+ (R05068, EC 1.1.1.86). Catalysed by ketol-acid reductoisomerase: ilvC.
9. (R)-2,3-Dihydroxy-3-methylpentanoate => (S)-3-Methyl-2-oxopentanoic acid. Reaction R05070.
10. (S)-3-Methyl-2-oxopentanoic acid <=> L-Isoleucine. L-Isoleucine + 2-Oxoglutarate <=> (S)-3-Methyl-2-oxopentanoic acid + L-Glutamate (R02199, EC 2.6.1.42). Catalysed by branched-chain amino acid aminotransferase: D5R93_09030.

[Citrate cycle, first carbon oxidation, oxaloacetate => 2-oxoglutarate (module M00010, partly present)]
1. Oxaloacetate + Acetyl-CoA => Citrate. Citrate + CoA <=> Acetyl-CoA + H2O + Oxaloacetate (R00351, EC 2.3.3.1). Catalysed by citrate synthase: D5R93_10480.
2. Citrate => Isocitrate. Reaction R01325 then R01900 or R01324.
3. Isocitrate => 2-Oxoglutarate. Isocitrate + NADP+ <=> Oxalosuccinate + NADPH + H+ (R01899, EC 1.1.1.42). Catalysed by isocitrate dehydrogenase: D5R93_03710. Then: Oxalosuccinate <=> 2-Oxoglutarate + CO2 (R00268, EC 1.1.1.42). Catalysed by isocitrate dehydrogenase: D5R93_03710. Alternatively: Isocitrate + NADP+ <=> 2-Oxoglutarate + CO2 + NADPH + H+ (R00267, EC 1.1.1.42). Catalysed by isocitrate dehydrogenase: D5R93_03710.

[Further reactions]
* L-Glutamate => N-Acetyl-L-glutamate. Acetyl-CoA + L-Glutamate <=> CoA + N-Acetyl-L-glutamate (R00259, EC 2.3.1.1). Catalysed by glutamate N-acetyltransferase / amino-acid N-acetyltransferase: argJ (D5R93_05385).
* N-Acetylornithine => L-Ornithine. N-Acetylornithine + L-Glutamate <=> L-Ornithine + N-Acetyl-L-glutamate (R02282, EC 2.3.1.35). Catalysed by glutamate N-acetyltransferase / amino-acid N-acetyltransferase: argJ.
* (R)-2-Methylmalate => 2-Methylmaleate. (R)-2-Methylmalate <=> 2-Methylmaleate + H2O (R03896, EC 4.2.1.35). Catalysed by 3-isopropylmalate/(R)-2-methylmalate dehydratase small subunit: leuD (D5R93_08410).
* 2-Methylmaleate => D-erythro-3-Methylmalate. 2-Methylmaleate + H2O <=> D-erythro-3-Methylmalate (R03898, EC 4.2.1.35). Catalysed by 3-isopropylmalate/(R)-2-methylmalate dehydratase small subunit: leuD.
* 3-Methyl-2-oxobutanoic acid + Acetyl-CoA => alpha-Isopropylmalate. alpha-Isopropylmalate + CoA <=> Acetyl-CoA + 3-Methyl-2-oxobutanoic acid + H2O (R01213, EC 2.3.3.13). Catalysed by 2-isopropylmalate synthase: leuA (D5R93_07560).
* alpha-Isopropylmalate => 2-Isopropylmaleate. alpha-Isopropylmalate <=> 2-Isopropylmaleate + H2O (R03968, EC 4.2.1.33). Catalysed by 3-isopropylmalate/(R)-2-methylmalate dehydratase small subunit: leuD.
* 2-Isopropylmaleate => (2R,3S)-3-Isopropylmalate. (2R,3S)-3-Isopropylmalate <=> 2-Isopropylmaleate + H2O (R04001, EC 4.2.1.33). Catalysed by 3-isopropylmalate/(R)-2-methylmalate dehydratase small subunit: leuD.
* 4-Phospho-L-aspartate => L-Aspartate 4-semialdehyde. L-Aspartate 4-semialdehyde + Orthophosphate + NADP+ <=> 4-Phospho-L-aspartate + NADPH + H+ (R02291, EC 1.2.1.11). Catalysed by aspartate-semialdehyde dehydrogenase: D5R93_00835.
* Links 2-Oxoglutarate + L-Phenylalanine and L-Glutamate + Phenylpyruvate. L-Phenylalanine + 2-Oxoglutarate <=> Phenylpyruvate + L-Glutamate (R00694, EC 2.6.1.1). Catalysed by aspartate aminotransferase: D5R93_03070.
* Links 2-Oxoglutarate + L-Tyrosine and L-Glutamate + 3-(4-Hydroxyphenyl)pyruvate. L-Tyrosine + 2-Oxoglutarate <=> 3-(4-Hydroxyphenyl)pyruvate + L-Glutamate (R00734, EC 2.6.1.1). Catalysed by aspartate aminotransferase: D5R93_03070.
* 2-Oxoglutarate => Succinyl-CoA. 2-Oxoglutarate + CoA + NAD+ <=> Succinyl-CoA + CO2 + NADH + H+ (R08549, EC 1.2.1.105). Catalysed by dihydrolipoyl dehydrogenase: lpdA (D5R93_06065).
* 2-Oxoadipate => Glutaryl-CoA. 2-Oxoadipate + CoA + NAD+ <=> Glutaryl-CoA + CO2 + NADH + H+ (R01933, EC 1.2.1.-). Catalysed by dihydrolipoyl dehydrogenase: lpdA.
* Pyruvate => Acetyl-CoA. Pyruvate + CoA + NAD+ <=> Acetyl-CoA + CO2 + NADH + H+ (R00209, EC 1.2.1.104). Catalysed by pyruvate dehydrogenase E1 component: aceE (D5R93_05920); dihydrolipoyl dehydrogenase: lpdA.
* 3-Methyl-2-oxobutanoic acid => 2-Methylpropanoyl-CoA. 3-Methyl-2-oxobutanoic acid + CoA + NAD+ <=> 2-Methylpropanoyl-CoA + CO2 + NADH + H+ (R01210, EC 1.2.1.25). Catalysed by dihydrolipoyl dehydrogenase: lpdA.
* 2-Oxobutanoate <=> (S)-2-Aminobutanoate. (S)-2-Aminobutanoate + 2-Oxoglutarate <=> 2-Oxobutanoate + L-Glutamate (R10991, EC 2.6.1.42). Catalysed by branched-chain amino acid aminotransferase: D5R93_09030.
* (S)-3-Methyl-2-oxopentanoic acid => (S)-2-Methylbutanoyl-CoA. (S)-3-Methyl-2-oxopentanoic acid + CoA + NAD+ <=> (S)-2-Methylbutanoyl-CoA + CO2 + NADH + H+ (R03171, EC 1.2.1.25). Catalysed by dihydrolipoyl dehydrogenase: lpdA.
* Oxaloacetate <=> L-Aspartate. L-Aspartate + 2-Oxoglutarate <=> Oxaloacetate + L-Glutamate (R00355, EC 2.6.1.1). Catalysed by aspartate aminotransferase: D5R93_03070.
* alpha-Isopropylmalate => (2R,3S)-3-Isopropylmalate. (2R,3S)-3-Isopropylmalate <=> alpha-Isopropylmalate (R10170, EC 4.2.1.33). Catalysed by 3-isopropylmalate/(R)-2-methylmalate dehydratase small subunit: leuD.
* 4-Methyl-2-oxopentanoate <=> L-Leucine. L-Leucine + 2-Oxoglutarate <=> 4-Methyl-2-oxopentanoate + L-Glutamate (R01090, EC 2.6.1.42). Catalysed by branched-chain amino acid aminotransferase: D5R93_09030.
* 4-Methyl-2-oxopentanoate => 3-Methylbutanoyl-CoA. 4-Methyl-2-oxopentanoate + CoA + NAD+ <=> 3-Methylbutanoyl-CoA + CO2 + NADH + H+ (R01651, EC 1.2.1.25). Catalysed by dihydrolipoyl dehydrogenase: lpdA.
* Links 2-Oxo-5-methylthiopentanoic acid and Homomethionine. 2-Oxo-5-methylthiopentanoic acid + L-Amino acid <=> Homomethionine + 2-Oxo acid (R08622, EC 2.6.1.-). Catalysed by branched-chain amino acid aminotransferase: D5R93_09030.
* Links 2-Oxo-6-methylthiohexanoic acid and Dihomomethionine. 2-Oxo-6-methylthiohexanoic acid + L-Amino acid <=> Dihomomethionine + 2-Oxo acid (R08626, EC 2.6.1.-). Catalysed by branched-chain amino acid aminotransferase: D5R93_09030.
